Rhodopseudomonas_palustris_CGA009 (jacksoncomes/CGA009_PHA_Modeling): Lysine biosynthesis
Organism: Rhodopseudomonas palustris CGA009
11 reactions and 13 genes.

reaction | equation | compartment | EC | gene rule | PMID
R02734: N-Succinyl-LL-2,6-diaminoheptanedioate amidohydrolase | H2O + N-Succinyl-LL-2,6-diaminoheptanedioate <-> LL-2,6-Diaminoheptanedioate + Succinate | cytosol | 3.5.1.18 | RPA0624 | -
R02735: LL-2,6-Diaminoheptanedioate 2-epimerase | LL-2,6-Diaminoheptanedioate <-> meso-2,6-Diaminoheptanedioate | cytosol | 5.1.1.7 | RPA0250 | -
R00451: meso-2,6-Diaminoheptanedioate carboxy-lyase | meso-2,6-Diaminoheptanedioate + H -> CO2 + L-Lysine | cytosol | 4.1.1.20 | RPA4741 | -
R02788: UDP-N-acetylmuramoyl-L-alanyl-D-glutamatemeso-2,6- | meso-2,6-Diaminoheptanedioate + ATP + UDP-N-acetylmuramoyl-L-alanyl-D-glutamate -> ADP + H + Orthophosphate + UDP-N-acetylmuramoyl-L-alanyl-D-gamma-glutamyl-meso-2,6- | cytosol | 6.3.2.13 | RPA3535 | -
R04617: UDP-N-acetylmuramoyl-L-alanyl-D-glutamyl-meso-2,6- | D-Alanyl-D-alanine + ATP + 3 H + UDP-N-acetylmuramoyl-L-alanyl-D-gamma-glutamyl-meso-2,6- -> ADP + Orthophosphate + UDP-N-acetylmuramoyl-L-alanyl-D-glutamyl-6-carboxy-L-lysyl-D-alanyl-D-alanine | cytosol | 6.3.2.10 | RPA3534 | -
R02292: L-Aspartate-4-semialdehyde hydro-lyase (adding pyruvate and | L-Aspartate4-semialdehyde + Pyruvate -> L-2,3-Dihydrodipicolinate + H + 2 H2O | cytosol | 4.3.3.7 | (RPA0898) or (RPA1571) or (RPA2686) or (RPA2998) or (RPA3190) | -
R04199: 2,3,4,5-TetrahydrodipicolinateNADP+ oxidoreductase | L-2,3-Dihydrodipicolinate + H + NADPH -> NADP + 2,3,4,5-Tetrahydrodipicolinate | cytosol | 1.3.1.26 | RPA0339 | -
R04365: Succinyl-CoA2,3,4,5-tetrahydropyridine-2,6-dicarboxylate | H2O + Succinyl-CoA + 2,3,4,5-Tetrahydrodipicolinate <-> CoA + N-Succinyl-2-L-amino-6-oxoheptanedioate | cytosol | 2.3.1.117 | RPA0626 | -
R04475: N-Succinyl-L-2,6-diaminoheptanedioate2-ocoglytarate | 2-Oxoglutarate + N-Succinyl-LL-2,6-diaminoheptanedioate <-> L-Glutamate + N-Succinyl-2-L-amino-6-oxoheptanedioate | cytosol | 2.6.1.17 | RPA4773 | -
R04198: 2,3,4,5-Tetrahydrodipicolinate NAD+ oxidoreductase | L-2,3-Dihydrodipicolinate + H + NADH -> NAD + 2,3,4,5-Tetrahydrodipicolinate | cytosol | 1.3.1.26 | RPA0339 | -
R04336: rxn03012 | L-2-Amino-6-oxopimelate -> H2O + 2,3,4,5-Tetrahydrodipicolinate | cytosol | - | - | -

Genes: RPA0339, RPA0626, RPA0624, RPA0250, RPA4741, RPA3535, RPA3534, RPA0898, RPA1571, RPA2686, RPA2998, RPA3190, RPA4773